Fatty Acid Degradation in Enterococcus faecalis V583
Subsystem of 226185.9 (emmamglass/PATHGENN), a genome-scale metabolic model of Enterococcus faecalis V583. It holds 3 reactions and 7 genes.
The model file names no subsystems; reactions are grouped by the subsystem or pathway that their identifiers have in BiGG, VMH, KEGG or MetaCyc, so a group may be only a fragment of its pathway.
Gene identifiers with a prefix, such as efa:EF1826, appear to be sequence matches in KEGG and can belong to other species.

1. primary_alcohol:NAD+ oxidoreductase, EC 1.1.1.1, 1.1.1.71
   1-Alcohol + NAD ⇌ NADH + H+ + RCHO  (cytosol)
   Genes: efa:EF1826 or btw:BF38_4662 or efl:EF62_1273 or efa:EF0111

2. Aldehyde:NAD+ oxidoreductase, EC 1.2.1.3, 1.2.1.5
   H2O + NAD + RCHO ⇌ Fatty acid + NADH + 2 H+  (cytosol)
   Genes: sld:T261_0279 or efi:OG1RF_10198

3. Probable Enoyl-Coa Hydratase/Isomerase, EC 4.2.1.-, 4.2.1.17, 4.2.1.55
   H2O + Crotonyl-CoA ⇌ (S)-3-Hydroxybutyryl-CoA  (cytosol)
   Genes: dex:HWD60_13890